Transport [vm, gm] in Saccharomyces cerevisiae S288C
Subsystem of The Consensus Genome-Scale Metabolic Model of Yeast (cltorrealba/DC_dFBA_Zenteno), a genome-scale metabolic model of Saccharomyces cerevisiae S288C. It holds 8 reactions.

1. 1-phosphatidyl-1D-myo-inositol 3-phosphate (1-16:0, 2-16:1) transport, vacuolar membrane-Golgi membrane (r_3941)
   1-phosphatidyl-1D-myo-inositol 3-phosphate (1-16:0, 2-16:1) [vacuolar membrane] <=> 1-phosphatidyl-1D-myo-inositol 3-phosphate (1-16:0, 2-16:1) [Golgi membrane]

2. 1-phosphatidyl-1D-myo-inositol 3-phosphate (1-16:1, 2-16:1) transport, vacuolar membrane-Golgi membrane (r_3942)
   1-phosphatidyl-1D-myo-inositol 3-phosphate (1-16:1, 2-16:1) [vacuolar membrane] <=> 1-phosphatidyl-1D-myo-inositol 3-phosphate (1-16:1, 2-16:1) [Golgi membrane]

3. 1-phosphatidyl-1D-myo-inositol 3-phosphate (1-18:0, 2-16:1) transport, vacuolar membrane-Golgi membrane (r_3943)
   1-phosphatidyl-1D-myo-inositol 3-phosphate (1-18:0, 2-16:1) [vacuolar membrane] <=> 1-phosphatidyl-1D-myo-inositol 3-phosphate (1-18:0, 2-16:1) [Golgi membrane]

4. 1-phosphatidyl-1D-myo-inositol 3-phosphate (1-18:1, 2-16:1) transport, vacuolar membrane-Golgi membrane (r_3944)
   1-phosphatidyl-1D-myo-inositol 3-phosphate (1-18:1, 2-16:1) [vacuolar membrane] <=> 1-phosphatidyl-1D-myo-inositol 3-phosphate (1-18:1, 2-16:1) [Golgi membrane]

5. 1-phosphatidyl-1D-myo-inositol 3-phosphate (1-16:0, 2-18:1) transport, vacuolar membrane-Golgi membrane (r_3945)
   1-phosphatidyl-1D-myo-inositol 3-phosphate (1-16:0, 2-18:1) [vacuolar membrane] <=> 1-phosphatidyl-1D-myo-inositol 3-phosphate (1-16:0, 2-18:1) [Golgi membrane]

6. 1-phosphatidyl-1D-myo-inositol 3-phosphate (1-16:1, 2-18:1) transport, vacuolar membrane-Golgi membrane (r_3946)
   1-phosphatidyl-1D-myo-inositol 3-phosphate (1-16:1, 2-18:1) [vacuolar membrane] <=> 1-phosphatidyl-1D-myo-inositol 3-phosphate (1-16:1, 2-18:1) [Golgi membrane]

7. 1-phosphatidyl-1D-myo-inositol 3-phosphate (1-18:0, 2-18:1) transport, vacuolar membrane-Golgi membrane (r_3947)
   1-phosphatidyl-1D-myo-inositol 3-phosphate (1-18:0, 2-18:1) [vacuolar membrane] <=> 1-phosphatidyl-1D-myo-inositol 3-phosphate (1-18:0, 2-18:1) [Golgi membrane]

8. 1-phosphatidyl-1D-myo-inositol 3-phosphate (1-18:1, 2-18:1) transport, vacuolar membrane-Golgi membrane (r_3948)
   1-phosphatidyl-1D-myo-inositol 3-phosphate (1-18:1, 2-18:1) [vacuolar membrane] <=> 1-phosphatidyl-1D-myo-inositol 3-phosphate (1-18:1, 2-18:1) [Golgi membrane]